Pantothenate and CoA biosynthesis in [Bacteroides] sp. 43 108 (metagenomic species pangenome msp_0646)
Subsystem of Gut microbiome atlas model msp_0646, a genome-scale metabolic model of [Bacteroides] sp. 43 108 (metagenomic species pangenome msp_0646). It holds 14 reactions.
The model file names no subsystems; reactions are grouped by the subsystem or pathway that their identifiers have in BiGG, VMH, KEGG or MetaCyc, so a group may be only a fragment of its pathway.

reaction | equation | compartment | EC | gene rule | PMID
rxn00003: 2-Acetolactate pyruvate-lyase (carboxylating) | 2 Pyruvate + H+ -> CO2 + ALCTT | cytosol | 2.2.1.6, 4.1.3.18 | - | -
rxn02186: 2,3-Dihydroxy-3-methylbutanoate:NADP+ oxidoreductase (isomerizing) | NADPH + H+ + ALCTT -> NADP + 2,3-Dihydroxy-isovalerate | cytosol | 1.1.1.86 | - | -
rxn00898: 2,3-Dihydroxy-3-methylbutanoate hydro-lyase | 2,3-Dihydroxy-isovalerate -> H2O + 3-Methyl-2-oxobutanoate | cytosol | 4.2.1.9 | - | -
rxn00912: 5,10-Methylenetetrahydrofolate:3-methyl-2-oxobutanoate | H2O + 3-Methyl-2-oxobutanoate + 5-10-Methylenetetrahydrofolate <-> Tetrahydrofolate + 2-Dehydropantoate | cytosol | 2.1.2.11 | - | -
rxn01790: (R)-Pantoate:NADP+ 2-oxidoreductase | NADPH + H+ + 2-Dehydropantoate -> NADP + Pantoate | cytosol | 1.1.1.169 | - | -
rxn02128: ATP:pantothenate 4'-phosphotransferase | ATP + Pantetheine -> ADP + Phosphopantetheine | cytosol | 2.7.1.33, 2.7.1.34 | - | -
rxn02175: ATP:pantetheine-4'-phosphate adenylyltransferase | ATP + Phosphopantetheine <-> PPi + Dephospho-CoA | cytosol | 2.7.7.3 | - | -
rxn00100: ATP:dephospho-CoA 3'-phosphotransferase | ATP + Dephospho-CoA -> ADP + CoA | cytosol | 2.7.1.24 | - | -
rxn02176: Dephospho-CoA nucleotidohydrolase | H2O + Dephospho-CoA -> AMP + Phosphopantetheine | cytosol | 3.6.1.9 | - | -
rxn03047: ATP:pantothenate 4'-phosphotransferase | ATP + N-Pantothenoylcysteine <-> ADP + (R)-4'-Phosphopantothenoyl-L-cysteine | cytosol | 2.7.1.33 | - | -
rxn02341: N-[(R)-4'-Phosphopantothenoyl]-L-cysteine carboxy-lyase | H+ + (R)-4'-Phosphopantothenoyl-L-cysteine -> CO2 + Phosphopantetheine | cytosol | 4.1.1.36 | - | -
rxn06023: CoA:apo-[acyl-carrier-protein] pantetheinephosphotransferase | CoA + apo-ACP -> Adenosine 3-5-bisphosphate + ACP | cytosol | 2.7.8.7 | - | -
rxn12510: ATP:pantothenate 4'-phosphotransferase | ATP + PAN -> ADP + 4-phosphopantothenate | cytosol | 2.7.1.33 | - | -
rxn09177: phosphopantothenate-cysteine ligase | CTP + L-Cysteine + 4-phosphopantothenate -> PPi + CMP + (R)-4'-Phosphopantothenoyl-L-cysteine | cytosol | 6.3.2.5 | - | -